Pathway: Biosynthesis of secondary metabolites - Saccharolobus sp. A20 (part 1 of 2)
KEGG pathway sula01110
Organism: Saccharolobus sp. A20 (Prokaryotes > Archaea > Thermoproteota > Saccharolobus)
Genes are placed on KEGG's reference pathway by orthology. The organism may not use every step.
Class: Pathway map

Shikimate pathway, phosphoenolpyruvate + erythrose-4P => chorismate (module M00022, complete in this genome)
1) Phosphoenolpyruvate + D-Erythrose 4-phosphate <=> 2-Dehydro-3-deoxy-D-arabino-heptonate 7-phosphate. Phosphoenolpyruvate + D-Erythrose 4-phosphate + H2O <=> 2-Dehydro-3-deoxy-D-arabino-heptonate 7-phosphate + Orthophosphate (R01826, EC 2.5.1.54). Catalysed by 3-deoxy-7-phosphoheptulonate synthase: BFU36_04305.
2) 2-Dehydro-3-deoxy-D-arabino-heptonate 7-phosphate <=> 3-Dehydroquinate. 2-Dehydro-3-deoxy-D-arabino-heptonate 7-phosphate <=> 3-Dehydroquinate + Orthophosphate (R03083, EC 4.2.3.4). Catalysed by 3-dehydroquinate synthase: BFU36_04300.
3) 3-Dehydroquinate <=> 3-Dehydroshikimate. 3-Dehydroquinate <=> 3-Dehydroshikimate + H2O (R03084, EC 4.2.1.10). Catalysed by 3-dehydroquinate dehydratase I: BFU36_11290.
4) 3-Dehydroshikimate <=> Shikimate. Shikimate + NADP+ <=> 3-Dehydroshikimate + NADPH + H+ (R02413, EC 1.1.1.25). Catalysed by shikimate dehydrogenase: aroE (BFU36_04295).
5) Shikimate <=> Shikimate 3-phosphate. ATP + Shikimate <=> ADP + Shikimate 3-phosphate (R02412, EC 2.7.1.71). Catalysed by shikimate kinase: BFU36_04285.
6) Shikimate 3-phosphate <=> 5-O-(1-Carboxyvinyl)-3-phosphoshikimate. Phosphoenolpyruvate + Shikimate 3-phosphate <=> Orthophosphate + 5-O-(1-Carboxyvinyl)-3-phosphoshikimate (R03460, EC 2.5.1.19). Catalysed by 3-phosphoshikimate 1-carboxyvinyltransferase: BFU36_04280.
7) 5-O-(1-Carboxyvinyl)-3-phosphoshikimate <=> Chorismate. 5-O-(1-Carboxyvinyl)-3-phosphoshikimate <=> Chorismate + Orthophosphate (R01714, EC 4.2.3.5). Catalysed by chorismate synthase: BFU36_04290.

Tryptophan biosynthesis, chorismate => tryptophan (module M00023, complete in this genome)
1) Chorismate <=> Anthranilate. Chorismate + Ammonia <=> Anthranilate + Pyruvate + H2O (R00985, EC 4.1.3.27). Catalysed by anthranilate synthase component I: BFU36_01920; anthranilate synthase component II: BFU36_01925. Alternatively: Chorismate + L-Glutamine <=> Anthranilate + Pyruvate + L-Glutamate (R00986, EC 4.1.3.27). Catalysed by anthranilate synthase component I: BFU36_01920; anthranilate synthase component II: BFU36_01925.
2) Anthranilate <=> N-(5-Phospho-D-ribosyl)anthranilate. N-(5-Phospho-D-ribosyl)anthranilate + Diphosphate <=> Anthranilate + 5-Phospho-alpha-D-ribose 1-diphosphate (R01073, EC 2.4.2.18). Catalysed by anthranilate phosphoribosyltransferase: BFU36_01910.
3) N-(5-Phospho-D-ribosyl)anthranilate <=> 1-(2-Carboxyphenylamino)-1-deoxy-D-ribulose 5-phosphate (R03509, EC 5.3.1.24). Catalysed by phosphoribosylanthranilate isomerase: BFU36_01915.
4) 1-(2-Carboxyphenylamino)-1-deoxy-D-ribulose 5-phosphate <=> Indoleglycerol phosphate. 1-(2-Carboxyphenylamino)-1-deoxy-D-ribulose 5-phosphate <=> Indoleglycerol phosphate + CO2 + H2O (R03508, EC 4.1.1.48). Catalysed by indole-3-glycerol phosphate synthase: BFU36_01930.
5) Indoleglycerol phosphate <=> L-Tryptophan. L-Serine + Indoleglycerol phosphate <=> L-Tryptophan + D-Glyceraldehyde 3-phosphate + H2O (R02722, EC 4.2.1.20). Catalysed by tryptophan synthase alpha chain: BFU36_01905; tryptophan synthase beta chain: BFU36_00770, BFU36_01900.

Glyoxylate cycle (module M00012, complete in this genome)
1) Acetyl-CoA + Oxaloacetate <=> Citrate. Citrate + CoA <=> Acetyl-CoA + H2O + Oxaloacetate (R00351, EC 2.3.3.1). Catalysed by citrate synthase: BFU36_09420.
2) Citrate <=> cis-Aconitate. Citrate <=> cis-Aconitate + H2O (R01325, EC 4.2.1.3). Catalysed by aconitate hydratase: BFU36_01060.
3) cis-Aconitate <=> Isocitrate. Isocitrate <=> cis-Aconitate + H2O (R01900, EC 4.2.1.3). Catalysed by aconitate hydratase: BFU36_01060.
4) Isocitrate <=> Glyoxylate. Isocitrate <=> Succinate + Glyoxylate (R00479, EC 4.1.3.1). Catalysed by isocitrate/methylisocitrate lyase: BFU36_12750.
5) Acetyl-CoA + Glyoxylate <=> (S)-Malate. (S)-Malate + CoA <=> Acetyl-CoA + H2O + Glyoxylate (R00472, EC 2.3.3.9). Catalysed by malate synthase: BFU36_12745.
6) (S)-Malate <=> Oxaloacetate. (S)-Malate + NAD+ <=> Oxaloacetate + NADH + H+ (R00342, EC 1.1.1.37). Catalysed by malate dehydrogenase: BFU36_09440.

Threonine biosynthesis, aspartate => homoserine => threonine (module M00018, complete in this genome)
1) L-Aspartate <=> 4-Phospho-L-aspartate. ATP + L-Aspartate <=> ADP + 4-Phospho-L-aspartate (R00480, EC 2.7.2.4). Catalysed by aspartate kinase: BFU36_01860.
2) 4-Phospho-L-aspartate <=> L-Aspartate 4-semialdehyde. L-Aspartate 4-semialdehyde + Orthophosphate + NADP+ <=> 4-Phospho-L-aspartate + NADPH + H+ (R02291, EC 1.2.1.11). Catalysed by aspartate-semialdehyde dehydrogenase: BFU36_01855.
3) L-Aspartate 4-semialdehyde <=> L-Homoserine. L-Homoserine + NAD+ <=> L-Aspartate 4-semialdehyde + NADH + H+ (R01773, EC 1.1.1.3). Catalysed by homoserine dehydrogenase: BFU36_02760. Alternatively: L-Homoserine + NADP+ <=> L-Aspartate 4-semialdehyde + NADPH + H+ (R01775, EC 1.1.1.3). Catalysed by homoserine dehydrogenase: BFU36_02760.
4) L-Homoserine <=> O-Phospho-L-homoserine. ATP + L-Homoserine <=> ADP + O-Phospho-L-homoserine (R01771, EC 2.7.1.39). Catalysed by homoserine kinase: BFU36_10540.
5) O-Phospho-L-homoserine <=> L-Threonine. O-Phospho-L-homoserine + H2O <=> L-Threonine + Orthophosphate (R01466, EC 4.2.3.1). Catalysed by threonine synthase: BFU36_01865, BFU36_03415.

Lycopene biosynthesis, geranylgeranyl-PP => lycopene (module M00097, complete in this genome)
1) Geranylgeranyl diphosphate <=> Prephytoene diphosphate. 2 Geranylgeranyl diphosphate <=> Diphosphate + Prephytoene diphosphate (R02065, EC 2.5.1.32). Catalysed by 15-cis-phytoene synthase: BFU36_07015.
2) Prephytoene diphosphate <=> 15-cis-Phytoene. Prephytoene diphosphate <=> Diphosphate + 15-cis-Phytoene (R04218, EC 2.5.1.32). Catalysed by 15-cis-phytoene synthase: BFU36_07015.
3) 15-cis-Phytoene <=> 15,9'-dicis-Phytofluene. Reaction R09653. No gene is listed for this step.
4) 15,9'-dicis-Phytofluene <=> 9,15,9'-tricis-zeta-Carotene. Reaction R09654. No gene is listed for this step.
5) 9,15,9'-tricis-zeta-Carotene <=> 9,9'-dicis-zeta-Carotene. Reaction R09655. No gene is listed for this step.
6) 9,9'-dicis-zeta-Carotene <=> 7,9,9'-tricis-Neurosporene. Reaction R09656. No gene is listed for this step.
7) 7,9,9'-tricis-Neurosporene <=> 7,9,7',9'-tetracis-Lycopene. Reaction R09658. No gene is listed for this step.
8) 7,9,7',9'-tetracis-Lycopene <=> Lycopene. Reaction R07512. No gene is listed for this step.
9) From the product of step 2: 15-cis-Phytoene <=> all-trans-Phytofluene. 15-cis-Phytoene + Acceptor <=> all-trans-Phytofluene + Reduced acceptor (R09692, EC 1.3.99.28, 1.3.99.29, 1.3.99.31). Catalysed by phytoene desaturase: BFU36_07025.
10) all-trans-Phytofluene <=> all-trans-zeta-Carotene. all-trans-Phytofluene + Acceptor <=> all-trans-zeta-Carotene + Reduced acceptor (R04787, EC 1.3.99.28, 1.3.99.29, 1.3.99.31). Catalysed by phytoene desaturase: BFU36_07025.
11) all-trans-zeta-Carotene <=> all-trans-Neurosporene. all-trans-zeta-Carotene + Reduced acceptor + Oxygen <=> all-trans-Neurosporene + 2 H2O + Acceptor (R04798, EC 1.3.99.26, 1.3.99.28, 1.3.99.31). Catalysed by phytoene desaturase: BFU36_07025.
12) all-trans-Neurosporene <=> Lycopene. all-trans-Neurosporene + Reduced acceptor + Oxygen <=> Lycopene + Acceptor + 2 H2O (R04800, EC 1.3.99.26, 1.3.99.31). Catalysed by phytoene desaturase: BFU36_07025.

Leucine biosynthesis, 2-oxoisovalerate => 2-oxoisocaproate (module M00432, complete in this genome)
1) 3-Methyl-2-oxobutanoic acid + Acetyl-CoA <=> alpha-Isopropylmalate. alpha-Isopropylmalate + CoA <=> Acetyl-CoA + 3-Methyl-2-oxobutanoic acid + H2O (R01213, EC 2.3.3.13). Catalysed by 2-isopropylmalate synthase: BFU36_01530, BFU36_05240.
2) alpha-Isopropylmalate <=> (2R,3S)-3-Isopropylmalate. alpha-Isopropylmalate <=> 2-Isopropylmaleate + H2O (R03968, EC 4.2.1.33). Catalysed by 3-isopropylmalate/(R)-2-methylmalate dehydratase large subunit: BFU36_11060, BFU36_12510; 3-isopropylmalate/(R)-2-methylmalate dehydratase small subunit: BFU36_11065, leuD (BFU36_12505). Then: (2R,3S)-3-Isopropylmalate <=> 2-Isopropylmaleate + H2O (R04001, EC 4.2.1.33). Catalysed by 3-isopropylmalate/(R)-2-methylmalate dehydratase large subunit: BFU36_11060, BFU36_12510; 3-isopropylmalate/(R)-2-methylmalate dehydratase small subunit: BFU36_11065, leuD.
3) (2R,3S)-3-Isopropylmalate => 4-Methyl-2-oxopentanoate. (2R,3S)-3-Isopropylmalate + NAD+ <=> (2S)-2-Isopropyl-3-oxosuccinate + NADH + H+ (R04426, EC 1.1.1.85). Catalysed by 3-isopropylmalate dehydrogenase: BFU36_02450. Then: 4-Methyl-2-oxopentanoate + CO2 <=> (2S)-2-Isopropyl-3-oxosuccinate (R01652). Non-enzymatic.

dTDP-L-Rha biosynthesis, Glc-1P => dTDP-L-Rha (module M00793, complete in this genome)
1) D-Glucose 1-phosphate <=> dTDP-glucose. dTTP + D-Glucose 1-phosphate <=> Diphosphate + dTDP-glucose (R02328, EC 2.7.7.24). Catalysed by glucose-1-phosphate thymidylyltransferase: BFU36_03940, BFU36_11885; UDP-N-acetylglucosamine diphosphorylase / glucose-1-phosphate thymidylyltransferase / UDP-N-acetylgalactosamine diphosphorylase / glucosamine-1-phosphate N-acetyltransferase / galactosamine-1-phosphate N-acetyltransferase: BFU36_02350.
2) dTDP-glucose <=> dTDP-4-oxo-6-deoxy-D-glucose. dTDP-glucose <=> dTDP-4-oxo-6-deoxy-D-glucose + H2O (R06513, EC 4.2.1.46). Catalysed by dTDP-glucose 4,6-dehydratase: BFU36_11880.
3) dTDP-4-oxo-6-deoxy-D-glucose <=> dTDP-4-dehydro-beta-L-rhamnose (R06514, EC 5.1.3.13). Catalysed by dTDP-4-dehydrorhamnose 3,5-epimerase: BFU36_11875.
4) dTDP-4-dehydro-beta-L-rhamnose <=> dTDP-L-rhamnose. dTDP-L-rhamnose + NADP+ <=> dTDP-4-dehydro-beta-L-rhamnose + NADPH + H+ (R02777, EC 1.1.1.133). Catalysed by dTDP-4-dehydrorhamnose reductase: BFU36_09875, BFU36_11890.

C10-C20 isoprenoid biosynthesis, bacteria (module M00364, complete in this genome)
1) Dimethylallyl diphosphate + Isopentenyl diphosphate <=> Geranyl diphosphate. Dimethylallyl diphosphate + Isopentenyl diphosphate <=> Diphosphate + Geranyl diphosphate (R01658, EC 2.5.1.1). Catalysed by geranylgeranyl diphosphate synthase, type I: BFU36_05535.
2) Geranyl diphosphate + Isopentenyl diphosphate <=> trans,trans-Farnesyl diphosphate. Geranyl diphosphate + Isopentenyl diphosphate <=> Diphosphate + trans,trans-Farnesyl diphosphate (R02003, EC 2.5.1.10). Catalysed by geranylgeranyl diphosphate synthase, type I: BFU36_05535.
3) trans,trans-Farnesyl diphosphate + Isopentenyl diphosphate <=> Geranylgeranyl diphosphate. trans,trans-Farnesyl diphosphate + Isopentenyl diphosphate <=> Diphosphate + Geranylgeranyl diphosphate (R02061, EC 2.5.1.29). Catalysed by geranylgeranyl diphosphate synthase, type I: BFU36_05535.

Valine/isoleucine biosynthesis, pyruvate => valine / 2-oxobutanoate => isoleucine (module M00019, partly present)
1) Pyruvate <=> (S)-2-Acetolactate. (S)-2-Acetolactate + CO2 <=> 2 Pyruvate (R00226, EC 2.2.1.6). Catalysed by acetolactate synthase I/II/III large subunit: BFU36_03125, BFU36_06020, BFU36_07125.
2) (S)-2-Acetolactate <=> 3-Hydroxy-3-methyl-2-oxobutanoic acid (R05071, EC 1.1.1.86). Catalysed by ketol-acid reductoisomerase: BFU36_03135, BFU36_12285.
3) 3-Hydroxy-3-methyl-2-oxobutanoic acid <=> (R)-2,3-Dihydroxy-3-methylbutanoate. (R)-2,3-Dihydroxy-3-methylbutanoate + NADP+ <=> 3-Hydroxy-3-methyl-2-oxobutanoic acid + NADPH + H+ (R04440, EC 1.1.1.86). Catalysed by ketol-acid reductoisomerase: BFU36_03135, BFU36_12285.
Alternative to steps 2-3: (S)-2-Acetolactate => (R)-2,3-Dihydroxy-3-methylbutanoate. (R)-2,3-Dihydroxy-3-methylbutanoate + NADP+ <=> (S)-2-Acetolactate + NADPH + H+ (R04439, EC 1.1.1.86). Catalysed by ketol-acid reductoisomerase: BFU36_03135, BFU36_12285.
4) (R)-2,3-Dihydroxy-3-methylbutanoate <=> 3-Methyl-2-oxobutanoic acid. (R)-2,3-Dihydroxy-3-methylbutanoate <=> 3-Methyl-2-oxobutanoic acid + H2O (R04441, EC 4.2.1.9). Catalysed by dihydroxy-acid dehydratase: BFU36_07775.
5) 3-Methyl-2-oxobutanoic acid <=> L-Valine. Reaction R01214. No gene is listed for this step.
6) New starting compound: 2-Oxobutanoate <=> (S)-2-Aceto-2-hydroxybutanoate. Pyruvate + 2-Oxobutanoate <=> (S)-2-Aceto-2-hydroxybutanoate + CO2 (R08648, EC 2.2.1.6). Catalysed by acetolactate synthase I/II/III large subunit: BFU36_03125, BFU36_06020, BFU36_07125.
7) (S)-2-Aceto-2-hydroxybutanoate <=> (R)-3-Hydroxy-3-methyl-2-oxopentanoate (R05069, EC 1.1.1.86). Catalysed by ketol-acid reductoisomerase: BFU36_03135, BFU36_12285.
8) (R)-3-Hydroxy-3-methyl-2-oxopentanoate <=> (R)-2,3-Dihydroxy-3-methylpentanoate. (R)-2,3-Dihydroxy-3-methylpentanoate + NADP+ <=> (R)-3-Hydroxy-3-methyl-2-oxopentanoate + NADPH + H+ (R05068, EC 1.1.1.86). Catalysed by ketol-acid reductoisomerase: BFU36_03135, BFU36_12285.
9) (R)-2,3-Dihydroxy-3-methylpentanoate <=> (S)-3-Methyl-2-oxopentanoic acid. (R)-2,3-Dihydroxy-3-methylpentanoate <=> (S)-3-Methyl-2-oxopentanoic acid + H2O (R05070, EC 4.2.1.9). Catalysed by dihydroxy-acid dehydratase: BFU36_07775.
10) (S)-3-Methyl-2-oxopentanoic acid <=> L-Isoleucine. Reaction R02199. No gene is listed for this step.

Histidine biosynthesis, PRPP => histidine (module M00026, partly present)
1) 5-Phospho-alpha-D-ribose 1-diphosphate <=> 1-(5-Phospho-D-ribosyl)-ATP. 1-(5-Phospho-D-ribosyl)-ATP + Diphosphate <=> ATP + 5-Phospho-alpha-D-ribose 1-diphosphate (R01071, EC 2.4.2.17). Catalysed by ATP phosphoribosyltransferase: BFU36_03055.
2) 1-(5-Phospho-D-ribosyl)-ATP <=> Phosphoribosyl-AMP. 1-(5-Phospho-D-ribosyl)-ATP + H2O <=> Phosphoribosyl-AMP + Diphosphate (R04035, EC 3.6.1.31). Catalysed by phosphoribosyl-ATP pyrophosphohydrolase: BFU36_03030.
3) Phosphoribosyl-AMP <=> 5-(5-Phospho-D-ribosylaminoformimino)-1-(5-phosphoribosyl)-imidazole-4-carboxamide. Reaction R04037. No gene is listed for this step.
4) 5-(5-Phospho-D-ribosylaminoformimino)-1-(5-phosphoribosyl)-imidazole-4-carboxamide <=> N-(5'-Phospho-D-1'-ribulosylformimino)-5-amino-1-(5''-phospho-D-ribosyl)-4-imidazolecarboxamide (R04640, EC 5.3.1.16). Catalysed by phosphoribosylformimino-5-aminoimidazole carboxamide ribotide isomerase: BFU36_03050.
5) N-(5'-Phospho-D-1'-ribulosylformimino)-5-amino-1-(5''-phospho-D-ribosyl)-4-imidazolecarboxamide <=> D-erythro-1-(Imidazol-4-yl)glycerol 3-phosphate. N-(5'-Phospho-D-1'-ribulosylformimino)-5-amino-1-(5''-phospho-D-ribosyl)-4-imidazolecarboxamide + L-Glutamine <=> D-erythro-1-(Imidazol-4-yl)glycerol 3-phosphate + 1-(5'-Phosphoribosyl)-5-amino-4-imidazolecarboxamide + L-Glutamate (R04558, EC 4.3.2.10). Catalysed by imidazole glycerol-phosphate synthase subunit HisF: BFU36_03040; imidazole glycerol-phosphate synthase subunit HisH: BFU36_03025.
6) D-erythro-1-(Imidazol-4-yl)glycerol 3-phosphate <=> 3-(Imidazol-4-yl)-2-oxopropyl phosphate. D-erythro-1-(Imidazol-4-yl)glycerol 3-phosphate <=> 3-(Imidazol-4-yl)-2-oxopropyl phosphate + H2O (R03457, EC 4.2.1.19). Catalysed by imidazoleglycerol-phosphate dehydratase: hisB (BFU36_03045).
7) 3-(Imidazol-4-yl)-2-oxopropyl phosphate <=> L-Histidinol phosphate. L-Histidinol phosphate + 2-Oxoglutarate <=> 3-(Imidazol-4-yl)-2-oxopropyl phosphate + L-Glutamate (R03243, EC 2.6.1.9). Catalysed by histidinol-phosphate aminotransferase: BFU36_03060, BFU36_03565.
8) L-Histidinol phosphate <=> L-Histidinol. Reaction R03013. No gene is listed for this step.
9) L-Histidinol <=> L-Histidinal. L-Histidinol + NAD+ <=> L-Histidinal + NADH + H+ (R03012, EC 1.1.1.23). Catalysed by histidinol dehydrogenase: BFU36_03035.
10) L-Histidinal <=> L-Histidine. L-Histidinal + H2O + NAD+ <=> L-Histidine + NADH + H+ (R01163, EC 1.1.1.23). Catalysed by histidinol dehydrogenase: BFU36_03035.

C5 isoprenoid biosynthesis, mevalonate pathway, archaea (module M00849, partly present)
1) Acetyl-CoA <=> Acetoacetyl-CoA. 2 Acetyl-CoA <=> CoA + Acetoacetyl-CoA (R00238, EC 2.3.1.16, 2.3.1.9). Catalysed by acetyl-CoA C-acetyltransferase: BFU36_04405, BFU36_08040, BFU36_08255, BFU36_08260, BFU36_08745, BFU36_09215, BFU36_10570, BFU36_12715; acetyl-CoA acyltransferase: BFU36_06665.
2) Acetoacetyl-CoA + Acetyl-CoA <=> (S)-3-Hydroxy-3-methylglutaryl-CoA. (S)-3-Hydroxy-3-methylglutaryl-CoA + CoA <=> Acetyl-CoA + H2O + Acetoacetyl-CoA (R01978, EC 2.3.3.10). Catalysed by hydroxymethylglutaryl-CoA synthase: BFU36_04400.
3) (S)-3-Hydroxy-3-methylglutaryl-CoA <=> (R)-Mevalonate. (R)-Mevalonate + CoA + 2 NADP+ <=> (S)-3-Hydroxy-3-methylglutaryl-CoA + 2 NADPH + 2 H+ (R02082, EC 1.1.1.34). Catalysed by hydroxymethylglutaryl-CoA reductase (NADPH): BFU36_04415.
4) (R)-Mevalonate <=> (R)-5-Phosphomevalonate. ATP + (R)-Mevalonate <=> ADP + (R)-5-Phosphomevalonate (R02245, EC 2.7.1.36). Catalysed by mevalonate kinase: BFU36_03930.
5) (R)-5-Phosphomevalonate <=> trans-Anhydromevalonate 5-phosphate. Reaction R12894. No gene is listed for this step.
6) trans-Anhydromevalonate 5-phosphate <=> Isopentenyl phosphate. trans-Anhydromevalonate 5-phosphate <=> Isopentenyl phosphate + CO2 (R12895, EC 4.1.1.126). Catalysed by flavin prenyltransferase: BFU36_03635.
7) From the product of step 3: (R)-Mevalonate <=> (R)-Mevalonate 3-phosphate. Reaction R10779. No gene is listed for this step.
8) (R)-Mevalonate 3-phosphate <=> (R)-Mevalonate 3,5-bisphosphate. Reaction R10780. No gene is listed for this step.
9) (R)-Mevalonate 3,5-bisphosphate <=> Isopentenyl phosphate. Reaction R10781. No gene is listed for this step.
10) Isopentenyl phosphate <=> Isopentenyl diphosphate. ATP + Isopentenyl phosphate <=> ADP + Isopentenyl diphosphate (R10093, EC 2.7.4.26). Catalysed by isopentenyl phosphate kinase: BFU36_05525.
11) Isopentenyl diphosphate <=> Dimethylallyl diphosphate (R01123, EC 5.3.3.2). Catalysed by isopentenyl-diphosphate Delta-isomerase: BFU36_05530.

Siroheme biosynthesis, glutamyl-tRNA => siroheme (module M00846, partly present)
1) L-Glutamyl-tRNA(Glu) <=> (S)-4-Amino-5-oxopentanoate. L-Glutamyl-tRNA(Glu) + NADPH + H+ <=> (S)-4-Amino-5-oxopentanoate + tRNA(Glu) + NADP+ (R04109, EC 1.2.1.70). Catalysed by glutamyl-tRNA reductase: BFU36_05055.
2) (S)-4-Amino-5-oxopentanoate <=> 5-Aminolevulinate. 5-Aminolevulinate <=> (S)-4-Amino-5-oxopentanoate (R02272, EC 5.4.3.8). Catalysed by glutamate-1-semialdehyde 2,1-aminomutase: BFU36_05065, BFU36_08635, BFU36_08675.
3) 5-Aminolevulinate <=> Porphobilinogen. 2 5-Aminolevulinate <=> Porphobilinogen + 2 H2O (R00036, EC 4.2.1.24). Catalysed by porphobilinogen synthase: BFU36_05060.
4) Porphobilinogen <=> Hydroxymethylbilane. 4 Porphobilinogen + H2O <=> Hydroxymethylbilane + 4 Ammonia (R00084, EC 2.5.1.61). Catalysed by hydroxymethylbilane synthase: BFU36_05070.
5) Hydroxymethylbilane <=> Uroporphyrinogen III. Hydroxymethylbilane <=> Uroporphyrinogen III + H2O (R03165, EC 4.2.1.75). Catalysed by uroporphyrinogen-III synthase: BFU36_05075.
6) Uroporphyrinogen III <=> Precorrin 2. 2 S-Adenosyl-L-methionine + Uroporphyrinogen III <=> 2 S-Adenosyl-L-homocysteine + Precorrin 2 (R03194, EC 2.1.1.107). Catalysed by uroporphyrin-III C-methyltransferase: BFU36_07990, BFU36_10845.
7) Precorrin 2 <=> Sirohydrochlorin. Precorrin 2 + NAD+ <=> Sirohydrochlorin + NADH + H+ (R03947, EC 1.3.1.76). Catalysed by precorrin-2 dehydrogenase: BFU36_05050.
8) Sirohydrochlorin <=> Siroheme. Reaction R02864. No gene is listed for this step.

Trehalose biosynthesis, D-glucose-1P => trehalose (module M00565, partly present)
1) D-Glucose 1-phosphate <=> ADP-glucose. Reaction R00948. No gene is listed for this step.
2) ADP-glucose <=> Amylose. ADP-glucose + Amylose <=> ADP + Amylose (R02421, EC 2.4.1.21). Catalysed by starch synthase: BFU36_01485.
3) Amylose <=> Starch. Reaction R02110. No gene is listed for this step.
4) Starch <=> Maltodextrin. Starch + n H2O <=> (n+1) Maltodextrin (R11261, EC 3.2.1.68). Catalysed by isoamylase: BFU36_08340.
5) Maltodextrin <=> 1-alpha-D-[(1->4)-alpha-D-Glucosyl](n-1)-alpha-D-glucopyranoside (R01824, EC 5.4.99.15). Catalysed by (1->4)-alpha-D-glucan 1-alpha-D-glucosylmutase: BFU36_08335.
6) 1-alpha-D-[(1->4)-alpha-D-Glucosyl](n-1)-alpha-D-glucopyranoside <=> alpha,alpha-Trehalose. 1-alpha-D-[(1->4)-alpha-D-Glucosyl](n-1)-alpha-D-glucopyranoside + H2O <=> alpha,alpha-Trehalose + Maltodextrin (R11256, EC 3.2.1.141). Catalysed by maltooligosyltrehalose trehalohydrolase: BFU36_11610.

Ornithine-ammonia cycle (module M00978, partly present)
1) Ammonia <=> L-Glutamine. ATP + L-Glutamate + Ammonia <=> ADP + Orthophosphate + L-Glutamine (R00253, EC 6.3.1.2). Catalysed by glutamine synthetase: BFU36_04000, BFU36_09525.
2) L-Glutamine <=> Carbamoyl phosphate. 2 ATP + L-Glutamine + HCO3- + H2O <=> 2 ADP + Orthophosphate + L-Glutamate + Carbamoyl phosphate (R00575, EC 6.3.5.5). Catalysed by carbamoyl-phosphate synthase large subunit: BFU36_02825; carbamoyl-phosphate synthase small subunit: BFU36_02830.
3) Carbamoyl phosphate <=> L-Citrulline. Carbamoyl phosphate + L-Ornithine <=> Orthophosphate + L-Citrulline (R01398, EC 2.1.3.3). Catalysed by ornithine carbamoyltransferase: BFU36_01840.
4) L-Citrulline <=> N-(L-Arginino)succinate. ATP + L-Citrulline + L-Aspartate <=> AMP + Diphosphate + N-(L-Arginino)succinate (R01954, EC 6.3.4.5). Catalysed by argininosuccinate synthase: BFU36_02840.
5) N-(L-Arginino)succinate <=> L-Arginine. Reaction R01086. No gene is listed for this step.
6) L-Arginine <=> CO2 + Ammonia. Reaction R13308. No gene is listed for this step.

Phenylalanine biosynthesis, chorismate => phenylpyruvate => phenylalanine (module M00024, partly present)
1) Chorismate <=> Prephenate (R01715, EC 5.4.99.5). Catalysed by chorismate mutase / prephenate dehydrogenase: BFU36_04310.
2) Prephenate <=> Phenylpyruvate. Prephenate <=> Phenylpyruvate + H2O + CO2 (R01373, EC 4.2.1.51). Catalysed by prephenate dehydratase: BFU36_04655.
3) Phenylpyruvate <=> L-Phenylalanine. L-Phenylalanine + 2-Oxoglutarate <=> Phenylpyruvate + L-Glutamate (R00694, EC 2.6.1.1, 2.6.1.9). Catalysed by aspartate aminotransferase: BFU36_01935; histidinol-phosphate aminotransferase: BFU36_03060, BFU36_03565.

Zeaxanthin biosynthesis, lycopene => beta-carotene => zeaxanthin (module M01045, partly present)
1) Lycopene <=> gamma-Carotene. Reaction R05341. No gene is listed for this step.
2) gamma-Carotene <=> beta-Carotene. Reaction R03824. No gene is listed for this step.
3) beta-Carotene <=> beta-Cryptoxanthin. beta-Carotene + 2 Reduced ferredoxin + H+ + Oxygen <=> beta-Cryptoxanthin + 2 Oxidized ferredoxin + H2O (R07558, EC 1.14.15.24). Catalysed by beta-carotene 3-hydroxylase: BFU36_07020.
4) beta-Cryptoxanthin <=> Zeaxanthin. beta-Cryptoxanthin + 2 Reduced ferredoxin + H+ + Oxygen <=> Zeaxanthin + 2 Oxidized ferredoxin + H2O (R07559, EC 1.14.15.24). Catalysed by beta-carotene 3-hydroxylase: BFU36_07020.

Further reactions
3-Oxo-OPC8-CoA <=> OPC6-CoA. OPC6-CoA + Acetyl-CoA <=> CoA + 3-Oxo-OPC8-CoA (R07891, EC 2.3.1.16). Catalysed by acetyl-CoA acyltransferase: BFU36_06665.
3-Oxo-OPC6-CoA <=> OPC4-CoA. OPC4-CoA + Acetyl-CoA <=> CoA + 3-Oxo-OPC6-CoA (R07895, EC 2.3.1.16). Catalysed by acetyl-CoA acyltransferase: BFU36_06665.
3-Oxo-OPC4-CoA <=> (+)-7-Isojasmonic acid CoA. (+)-7-Isojasmonic acid CoA + Acetyl-CoA <=> CoA + 3-Oxo-OPC4-CoA (R07899, EC 2.3.1.16). Catalysed by acetyl-CoA acyltransferase: BFU36_06665.
L-Glutamate <=> L-Glutamyl-tRNA(Glu). tRNA(Glu) + L-Glutamate + ATP <=> L-Glutamyl-tRNA(Glu) + Diphosphate + AMP (R05578, EC 6.1.1.17). Catalysed by glutamyl-tRNA synthetase: BFU36_05395.
2-Phosphoglycolate <=> Glycolate. 2-Phosphoglycolate + H2O <=> Glycolate + Orthophosphate (R01334, EC 3.1.3.18). Catalysed by phosphoglycolate phosphatase: BFU36_05390.
Glycolate + Oxygen <=> Glyoxylate + Hydrogen peroxide (R00475, EC 1.1.3.15). Catalysed by glycolate dehydrogenase FAD-linked subunit: BFU36_06230, BFU36_11020.
Glyoxylate + L-Glutamate <=> 2-Oxoglutarate + Glycine. Glycine + 2-Oxoglutarate <=> Glyoxylate + L-Glutamate (R00372, EC 2.6.1.-). Catalysed by 2-aminoadipate transaminase: BFU36_05330.
Glycine <=> L-Serine. 5,10-Methylenetetrahydrofolate + Glycine + H2O <=> Tetrahydrofolate + L-Serine (R00945, EC 2.1.2.1). Catalysed by glycine hydroxymethyltransferase: BFU36_04420.
Glycine <=> Ammonia. Glycine + Tetrahydrofolate + NAD+ <=> 5,10-Methylenetetrahydrofolate + Ammonia + CO2 + NADH + H+ (R01221, EC 1.4.1.27). Catalysed by glycine cleavage system P protein (glycine dehydrogenase) subunit 1: BFU36_02040; glycine cleavage system P protein (glycine dehydrogenase) subunit 2: BFU36_02035; dihydrolipoyl dehydrogenase: BFU36_00940, BFU36_09505, BFU36_11465, BFU36_12325; glycine cleavage system T protein (aminomethyltransferase): BFU36_02045; glycine cleavage system H protein: BFU36_01020, BFU36_01170, BFU36_02050.
D-Ribulose 5-phosphate <=> L-3,4-Dihydroxybutan-2-one 4-phosphate. D-Ribulose 5-phosphate <=> L-3,4-Dihydroxybutan-2-one 4-phosphate + Formate (R07281, EC 4.1.99.12). Catalysed by 3,4-dihydroxy 2-butanone 4-phosphate synthase: BFU36_03795.
5-Amino-6-(1-D-ribitylamino)uracil + L-3,4-Dihydroxybutan-2-one 4-phosphate <=> 6,7-Dimethyl-8-(D-ribityl)lumazine. 5-Amino-6-(1-D-ribitylamino)uracil + L-3,4-Dihydroxybutan-2-one 4-phosphate <=> 6,7-Dimethyl-8-(D-ribityl)lumazine + 2 H2O + Orthophosphate (R04457, EC 2.5.1.78). Catalysed by 6,7-dimethyl-8-ribityllumazine synthase: BFU36_03805.
6,7-Dimethyl-8-(D-ribityl)lumazine <=> Riboflavin. 2 6,7-Dimethyl-8-(D-ribityl)lumazine <=> Riboflavin + 5-Amino-6-(1-D-ribitylamino)uracil (R00066, EC 2.5.1.9). Catalysed by riboflavin synthase: BFU36_03800.
FMN <=> FAD. ATP + FMN <=> Diphosphate + FAD (R00161, EC 2.7.7.2). Catalysed by FAD synthetase: BFU36_01665.
4-Hydroxybenzoate + all-trans-Polyprenyl diphosphate <=> 4-Hydroxy-3-polyprenylbenzoate. all-trans-Polyprenyl diphosphate + 4-Hydroxybenzoate <=> 4-Hydroxy-3-polyprenylbenzoate + Diphosphate (R05000, EC 2.5.1.39). Catalysed by 4-hydroxybenzoate polyprenyltransferase: ubiA (BFU36_05245).
4-Hydroxy-3-polyprenylbenzoate <=> 2-Polyprenylphenol. 2-Polyprenylphenol + CO2 <=> 4-Hydroxy-3-polyprenylbenzoate (R04985, EC 4.1.1.98). Catalysed by 4-hydroxy-3-polyprenylbenzoate decarboxylase: BFU36_01870; flavin prenyltransferase: BFU36_03635.
D-Mannose 6-phosphate <=> D-Mannose 1-phosphate (R01818, EC 5.4.2.8). Catalysed by phosphomannomutase / phosphoglucomutase: BFU36_04880.
